iPfu, Genome-scale metabolic model of Pyrococcus furiosus Strain DSM 3638 (zhanglab/GEM-iPfu): "Branch-chain amino acids metabolism, Valine, leucine and isoleucine metabolism"
Organism: an organism or community that the file does not name
24 reactions and 18 genes.

1. L-Leucine:2-oxoglutarate aminotransferase (BcAT) (R01090), EC 2.6.1.-
   2-Oxoglutarate (Akg) + L-Leucine (Leu-L) ⇌ L-Glutamic acid (Glu-L) + 4-Methyl-2-oxopentanoate  (cytosol)
   Genes: PF0121
   Evidence: PMID 24687296

2. L-Valine:2-oxoglutarate aminotransferase (BcAT) (R01214)
   2-Oxoglutarate (Akg) + L-Valine (Val-L) ⇌ L-Glutamic acid (Glu-L) + 2-Oxoisovalerate (OxoIV)  (cytosol)
   Genes: PF0121
   Evidence: PMID 24687296

3. L-Isoleucine:2-oxoglutarate aminotransferase (BcAT) (R02199), EC 2.6.1.-
   2-Oxoglutarate (Akg) + L-Isoleucine (Ile-L) ⇌ L-Glutamic acid (Glu-L) + (S)-3-Methyl-2-oxopentanoate (OxoIC)  (cytosol)
   Genes: PF0121
   Evidence: PMID 24687296

4. L-Methionine:2-oxoglutarate aminotransferase (BcAT) (metAT), EC 2.6.1.-
   2-Oxoglutarate (Akg) + L-Methionine (Met-L) ⇌ L-Glutamic acid (Glu-L) + 4-Methylthio-2-oxobutanoic acid  (cytosol)
   Genes: PF0121
   Evidence: PMID 24687296

5. L-Isoleucine:tRNA(Ile) ligase (AMP-forming) (R03656), EC 6.1.1.5
   ATP + L-Isoleucine (Ile-L) + tRNA(Ile) ⇌ Diphosphate + AMP + L-Isoleucyl-tRNA(Ile)  (cytosol)
   Genes: PF1096

6. L-Leucine:tRNA(Leu) ligase (AMP-forming) (R03657), EC 6.1.1.4
   ATP + L-Leucine (Leu-L) + tRNA(Leu) ⇌ Diphosphate + AMP + L-Leucyl-tRNA(Leu)  (cytosol)
   Genes: PF0890

7. L-Valine:tRNAVal ligase (AMP-forming) (R03665), EC 6.1.1.9
   ATP + L-Valine (Val-L) + tRNA(Val) ⇌ Diphosphate + AMP + L-Valyl-tRNA(Val)  (cytosol)
   Genes: PF0290

8. (R)-2-Methylmalate hydro-lyase (2-methylmaleate-forming) (R03896), EC 4.2.1.35
   D-Citramalate ⇌ H2O + Citraconic acid  (cytosol)
   Genes: (PF1680 and PF1679) or (PF0939 and PF0938)
   Evidence: PMID 17767731, 17449626
   Note: "another potential enzyme is PF1142. Here only keep the genes based on Literature."

9. 2-Isopropylmalate hydrolyase (LeuC) (R03968), EC 4.2.1.33
   3-Carboxy-3-hydroxy-4-methylpentanoate ⇌ H2O + 2-Isopropylmaleate  (cytosol)
   Genes: (PF1680 and PF1679) or (PF0939 and PF0938)
   Evidence: PMID 17767731, 17449626
   Note: "psammotate from iMAC868 annotated this reaction with the gene PF1142. But changed gene-associations based on the literature."

10. 3-Isopropylmalate hydrolyase (LeuD) (R04001), EC 4.2.1.33
   (2R,3S)-3-Isopropylmalate ⇌ H2O + 2-Isopropylmaleate  (cytosol)
   Genes: (PF1680 and PF1679) or (PF0939 and PF0938)
   Evidence: PMID 17767731, 17449626

11. (2R,3S)-3-isopropylmalate:NAD+ oxidoreductase (R04426), EC 1.1.1.85
   NAD + (2R,3S)-3-Isopropylmalate ⇌ NADH + Proton (H+) + (2S)-2-Isopropyl-3-oxosuccinate  (cytosol)
   Genes: PF0940
   Evidence: PMID 15845397
   Note: "the ortholog gene in P. horikoshii (PH1722) encodes a bifunctional isocitrate-homoisocitrate dehydrogenase (ec 1.1.1.286), supported by pmid:15845397, which have 0.37 similarity for PF0940. But PF0940 is annotated as the mono function of ec 1.1.1.85."

12. (R)-2,3-Dihydroxy-3-methylbutanoate:NADP+ oxidoreductase (isomerizing) (R04440), EC 1.1.1.86
   NADP + (R)-2,3-Dihydroxy-3-methylbutanoate ⇌ NADPH + Proton (H+) + 3-Hydroxy-3-methyl-2-oxobutanoic acid  (cytosol)
   Genes: PF0936

13. (R)-2,3-Dihydroxy-3-methylpentanoate:NADP+ oxidoreductase (isomerizing) (R05068), EC 1.1.1.86
   NADP + (R)-2,3-Dihydroxy-3-methylpentanoate ⇌ NADPH + Proton (H+) + (R)-3-Hydroxy-3-methyl-2-oxopentanoate  (cytosol)
   Genes: PF0936

14. (S)-2-Aceto-2-hydroxybutanoate:NADP+ oxidoreductase (isomerizing) (R05069), EC 1.1.1.86, 5.4.99.3
   (S)-2-Aceto-2-hydroxybutanoate ⇌ (R)-3-Hydroxy-3-methyl-2-oxopentanoate  (cytosol)
   Genes: PF0936

15. (S)-2-Acetolactate methylmutase (R05071), EC 1.1.1.86, 5.4.99.3
   (S)-2-Acetolactate ⇌ 3-Hydroxy-3-methyl-2-oxobutanoic acid  (cytosol)
   Genes: PF0936

16. (R)-2,3-Dihydroxy-3-methylbutanoate hydro-lyase (R04441), EC 4.2.1.9
   (R)-2,3-Dihydroxy-3-methylbutanoate → H2O + 2-Oxoisovalerate (OxoIV)  (cytosol)
   Genes: PF0942

17. (R)-2,3-Dihydroxy-3-methylpentanoate hydro-lyase (R05070), EC 4.2.1.9
   (R)-2,3-Dihydroxy-3-methylpentanoate → H2O + (S)-3-Methyl-2-oxopentanoate (OxoIC)  (cytosol)
   Genes: PF0942

18. pyruvate:2-oxobutanoate acetaldehydetransferase (decarboxylating) (R08648), EC 2.2.1.6
   Pyruvate (Pyr) + 2-Oxobutanoate → CO2 + (S)-2-Aceto-2-hydroxybutanoate  (cytosol)
   Genes: PF0935
   Note: "TPP-dependent enzymatic reaction (R00014+R04673)"

19. ADP-dependent isobutyrate CoA synthetase (ACS1-A, ACS5-A) (acs3), EC 6.2.1.13
   ADP + Phosphate + Isobutyryl-CoA (ibcoa) → ATP + Coenzyme A (CoA) + 2-Methylpropanoate  (cytosol)
   Genes: PF1837 and (PF1838 or PF1540)
   Evidence: PMID 24669200

20. GDP-dependent isobutyrate CoA synthetase (ACS1-G, ACS5-G) (acs3G), EC 6.2.1.13
   Phosphate + GDP + Isobutyryl-CoA (ibcoa) → Coenzyme A (CoA) + GTP + 2-Methylpropanoate  (cytosol)
   Genes: PF1787 and (PF1838 or PF1540)
   Evidence: PMID 24669200

21. ADP-dependent Isovalerate:CoA synthetase (ACS2-A, ACS5-A) (acs4), EC 6.2.1.13
   ADP + Phosphate + Isovaleryl-CoA (IvCoA) → ATP + Coenzyme A (CoA) + Isovalerate  (cytosol)
   Genes: PF1837 and (PF1838 or PF0532)
   Evidence: PMID 24669200

22. GDP-dependent Isovalerate:CoA synthetase (ACS2-G, ACS3-G, ACS5-G) (acs4G), EC 6.2.1.13
   Phosphate + GDP + Isovaleryl-CoA (IvCoA) → Coenzyme A (CoA) + GTP + Isovalerate  (cytosol)
   Genes: PF1787 and (PF1838 or PF0233 or PF0532)
   Evidence: PMID 24669200

23. ADP-dependent 2-Methylbutyrate:CoA synthetase (ACS2-A, ACS5-A) (acs5), EC 6.2.1.13
   ADP + Phosphate + (S)-2-Methylbutanoyl-CoA (mbcoa) → ATP + Coenzyme A (CoA) + 2-Methylbutyrate  (cytosol)
   Genes: PF1837 and (PF1838 or PF0532)
   Evidence: PMID 24669200

24. GDP-dependent 2-Methylbutyrate:CoA synthetase (ACS2-G, ACS5-G) (acs5G), EC 6.2.1.13
   Phosphate + GDP + (S)-2-Methylbutanoyl-CoA (mbcoa) → Coenzyme A (CoA) + GTP + 2-Methylbutyrate  (cytosol)
   Genes: PF1787 and (PF1838 or PF0532)
   Evidence: PMID 24669200

Genes: PF0121, PF1096, PF0890, PF0290, PF1680, PF1679, PF0939, PF0938, PF0940, PF0936, PF0942, PF0935, PF1837, PF1838, PF1540, PF1787, PF0532, PF0233